Carbon metabolism - Thermococcus thioreducens
KEGG pathway ttd01200
Organism: Thermococcus thioreducens (Prokaryotes > Archaea > Methanobacteriota > Thermococcus)
The steps and any description are KEGG's general ones. This genome's genes are matched to them by orthology.
Only part of this genome's gene assignments is listed here.
Class: Pathway map

[Glycolysis (Embden-Meyerhof pathway), glucose => pyruvate (module M00001, complete in this genome)]
(1) alpha-D-Glucose => alpha-D-Glucose 6-phosphate. alpha-D-Glucose + ADP <=> alpha-D-Glucose 6-phosphate + AMP (R09085, EC 2.7.1.147). Catalysed by ADP-dependent phosphofructokinase/glucokinase: A3L14_03240, A3L14_08235.
(2) alpha-D-Glucose 6-phosphate <=> D-Fructose 6-phosphate (R13199, EC 5.3.1.9). Catalysed by glucose-6-phosphate isomerase, archaeal: A3L14_03235.
(3) D-Fructose 6-phosphate => D-Fructose 1,6-bisphosphate. ADP + D-Fructose 6-phosphate <=> AMP + D-Fructose 1,6-bisphosphate (R05805, EC 2.7.1.146). Catalysed by ADP-dependent phosphofructokinase/glucokinase: A3L14_03240, A3L14_08235.
(4) D-Fructose 1,6-bisphosphate <=> Glycerone phosphate + D-Glyceraldehyde 3-phosphate (R01068, EC 4.1.2.13). Catalysed by fructose 1,6-bisphosphate aldolase/phosphatase: A3L14_10700; fructose-bisphosphate aldolase, class I: A3L14_07505.
(5) Glycerone phosphate <=> D-Glyceraldehyde 3-phosphate. D-Glyceraldehyde 3-phosphate <=> Glycerone phosphate (R01015, EC 5.3.1.1). Catalysed by triosephosphate isomerase (TIM): A3L14_00085.
(6) D-Glyceraldehyde 3-phosphate <=> 3-Phospho-D-glyceroyl phosphate. D-Glyceraldehyde 3-phosphate + Orthophosphate + NAD+ <=> 3-Phospho-D-glyceroyl phosphate + NADH + H+ (R01061, EC 1.2.1.59). Catalysed by glyceraldehyde-3-phosphate dehydrogenase (NAD(P)+) (phosphorylating): A3L14_05775. Alternatively: D-Glyceraldehyde 3-phosphate + Orthophosphate + NADP+ <=> 3-Phospho-D-glyceroyl phosphate + NADPH + H+ (R01063, EC 1.2.1.59). Catalysed by glyceraldehyde-3-phosphate dehydrogenase (NAD(P)+) (phosphorylating): A3L14_05775.
(7) 3-Phospho-D-glyceroyl phosphate <=> 3-Phospho-D-glycerate. ATP + 3-Phospho-D-glycerate <=> ADP + 3-Phospho-D-glyceroyl phosphate (R01512, EC 2.7.2.3). Catalysed by phosphoglycerate kinase: A3L14_08100.
* Alternative to steps 6-7: D-Glyceraldehyde 3-phosphate => 3-Phospho-D-glycerate. D-Glyceraldehyde 3-phosphate + H2O + 2 Oxidized ferredoxin <=> 3-Phospho-D-glycerate + 2 H+ + 2 Reduced ferredoxin (R07159, EC 1.2.7.6). Catalysed by glyceraldehyde-3-phosphate dehydrogenase (ferredoxin): A3L14_10725.
(8) 3-Phospho-D-glycerate <=> 2-Phospho-D-glycerate. 2-Phospho-D-glycerate <=> 3-Phospho-D-glycerate (R01518, EC 5.4.2.12). Catalysed by 2,3-bisphosphoglycerate-independent phosphoglycerate mutase: A3L14_04535.
(9) 2-Phospho-D-glycerate <=> Phosphoenolpyruvate. 2-Phospho-D-glycerate <=> Phosphoenolpyruvate + H2O (R00658, EC 4.2.1.11). Catalysed by enolase 1/2/3: A3L14_02710, eno (A3L14_11460).
(10) Phosphoenolpyruvate => Pyruvate. ATP + Pyruvate <=> ADP + Phosphoenolpyruvate (R00200, EC 2.7.1.40). Catalysed by pyruvate kinase: A3L14_06680.

[Pentose phosphate pathway, archaea, fructose-6P => ribose-5P (module M00580, complete in this genome)]
(1) D-Fructose 6-phosphate <=> D-arabino-Hex-3-ulose 6-phosphate. D-arabino-Hex-3-ulose 6-phosphate <=> D-Fructose 6-phosphate (R05339, EC 5.3.1.27). Catalysed by 3-hexulose-6-phosphate synthase / 6-phospho-3-hexuloisomerase: A3L14_03835.
(2) D-arabino-Hex-3-ulose 6-phosphate <=> D-Ribulose 5-phosphate. D-Ribulose 5-phosphate + Formaldehyde <=> D-arabino-Hex-3-ulose 6-phosphate (R05338, EC 4.1.2.43). Catalysed by 3-hexulose-6-phosphate synthase / 6-phospho-3-hexuloisomerase: A3L14_03835.
(3) D-Ribulose 5-phosphate <=> D-Ribose 5-phosphate. D-Ribose 5-phosphate <=> D-Ribulose 5-phosphate (R01056, EC 5.3.1.6). Catalysed by ribose 5-phosphate isomerase A: A3L14_03055.

[Glycine cleavage system (module M00621, partly present)]
(1) Glycine + Lipoylprotein <=> [Protein]-S8-aminomethyldihydrolipoyllysine + CO2 (R03425, EC 1.4.4.2). Catalysed by glycine cleavage system P protein (glycine dehydrogenase) subunit 1: A3L14_03455; glycine cleavage system P protein (glycine dehydrogenase) subunit 2: A3L14_03450.
(2) [Protein]-S8-aminomethyldihydrolipoyllysine + Tetrahydrofolate <=> Dihydrolipoylprotein + 5,10-Methylenetetrahydrofolate + Ammonia (R04125, EC 2.1.2.10). Catalysed by glycine cleavage system T protein (aminomethyltransferase): A3L14_10680.
(3) Dihydrolipoylprotein => Lipoylprotein. Reaction R03815.
(4) From the substrate of step 2: Glycine + Tetrahydrofolate => Ammonia + 5,10-Methylenetetrahydrofolate. Glycine + Tetrahydrofolate + NAD+ <=> 5,10-Methylenetetrahydrofolate + Ammonia + CO2 + NADH + H+ (R01221, EC 1.4.1.27). Catalysed by glycine cleavage system P protein (glycine dehydrogenase) subunit 1: A3L14_03455; glycine cleavage system P protein (glycine dehydrogenase) subunit 2: A3L14_03450; glycine cleavage system T protein (aminomethyltransferase): A3L14_10680.

[Serine biosynthesis, glycerate-3P => serine (module M00020, partly present)]
(1) 3-Phospho-D-glycerate => 3-Phosphonooxypyruvate. 3-Phospho-D-glycerate + NAD+ <=> 3-Phosphonooxypyruvate + NADH + H+ (R01513, EC 1.1.1.95). Catalysed by D-3-phosphoglycerate dehydrogenase / 2-oxoglutarate reductase: A3L14_10510.
(2) 3-Phosphonooxypyruvate => O-Phospho-L-serine. Reaction R04173.
(3) O-Phospho-L-serine => L-Serine. O-Phospho-L-serine + H2O <=> L-Serine + Orthophosphate (R00582, EC 3.1.3.3). Catalysed by phosphoserine phosphatase: A3L14_08960.

[Propanoyl-CoA metabolism, propanoyl-CoA => succinyl-CoA (module M00741, partly present)]
(1) Propanoyl-CoA => (S)-Methylmalonyl-CoA. Reaction R01859.
(2) (S)-Methylmalonyl-CoA => (R)-Methylmalonyl-CoA. (R)-Methylmalonyl-CoA <=> (S)-Methylmalonyl-CoA (R02765, EC 5.1.99.1). Catalysed by methylmalonyl-CoA/ethylmalonyl-CoA epimerase: A3L14_08505.
(3) (R)-Methylmalonyl-CoA <=> Succinyl-CoA (R00833, EC 5.4.99.2). Catalysed by methylmalonyl-CoA mutase, N-terminal domain: A3L14_08715; methylmalonyl-CoA mutase, C-terminal domain: A3L14_08515.

[Further reactions]
* Fumarate <=> (S)-Malate. (S)-Malate <=> Fumarate + H2O (R01082, EC 4.2.1.2). Catalysed by fumarate hydratase subunit alpha: A3L14_10500; fumarate hydratase subunit beta: A3L14_10495.
* Acetoacetyl-CoA <=> Acetyl-CoA. 2 Acetyl-CoA <=> CoA + Acetoacetyl-CoA (R00238, EC 2.3.1.9). Catalysed by acetyl-CoA C-acetyltransferase: A3L14_09570.
* Acetyl-CoA <=> Pyruvate. 2 Reduced ferredoxin + Acetyl-CoA + CO2 + 2 H+ <=> 2 Oxidized ferredoxin + Pyruvate + CoA (R01196, EC 1.2.7.1, 1.2.7.11). Catalysed by pyruvate ferredoxin oxidoreductase alpha subunit: porA (A3L14_10600); pyruvate ferredoxin oxidoreductase beta subunit: A3L14_10605; pyruvate ferredoxin oxidoreductase delta subunit: porD (A3L14_10595); 2-oxoglutarate/2-oxoacid ferredoxin oxidoreductase subunit alpha: A3L14_05330, A3L14_05355, A3L14_07270; 2-oxoglutarate/2-oxoacid ferredoxin oxidoreductase subunit beta: A3L14_05325, A3L14_05350, A3L14_07275; 2-oxoisovalerate/pyruvate ferredoxin oxidoreductase gamma subunit: A3L14_10575.
* Pyruvate => Phosphoenolpyruvate. ATP + Pyruvate + H2O <=> AMP + Phosphoenolpyruvate + Orthophosphate (R00199, EC 2.7.9.2). Catalysed by pyruvate, water dikinase: A3L14_03080.
* (2S)-Ethylmalonyl-CoA <=> (2R)-Ethylmalonyl-CoA (R09979, EC 5.1.99.1). Catalysed by methylmalonyl-CoA/ethylmalonyl-CoA epimerase: A3L14_08505.
* CO2 + D-Ribulose 1,5-bisphosphate => 3-Phospho-D-glycerate. D-Ribulose 1,5-bisphosphate + CO2 + H2O <=> 2 3-Phospho-D-glycerate (R00024, EC 4.1.1.39). Catalysed by ribulose-bisphosphate carboxylase large chain: A3L14_09170.
* D-Fructose 1,6-bisphosphate => D-Fructose 6-phosphate. D-Fructose 1,6-bisphosphate + H2O <=> D-Fructose 6-phosphate + Orthophosphate (R00762, EC 3.1.3.11). Catalysed by fructose 1,6-bisphosphate aldolase/phosphatase: A3L14_10700.
* D-Erythrose 4-phosphate + Glycerone phosphate => Sedoheptulose 1,7-bisphosphate. Sedoheptulose 1,7-bisphosphate <=> Glycerone phosphate + D-Erythrose 4-phosphate (R01829, EC 4.1.2.13). Catalysed by fructose-bisphosphate aldolase, class I: A3L14_07505.
* Pyruvate => Oxaloacetate. ATP + Pyruvate + HCO3- <=> ADP + Orthophosphate + Oxaloacetate (R00344, EC 6.4.1.1). Catalysed by pyruvate carboxylase subunit B: A3L14_07510.
* Succinyl-CoA <=> 2-Oxoglutarate. 2 Reduced ferredoxin + Succinyl-CoA + CO2 + 2 H+ <=> 2 Oxidized ferredoxin + 2-Oxoglutarate + CoA (R01197, EC 1.2.7.11, 1.2.7.3). Catalysed by 2-oxoglutarate/2-oxoacid ferredoxin oxidoreductase subunit alpha: A3L14_05330, A3L14_05355, A3L14_07270; 2-oxoglutarate/2-oxoacid ferredoxin oxidoreductase subunit beta: A3L14_05325, A3L14_05350, A3L14_07275; 2-oxoglutarate ferredoxin oxidoreductase subunit delta: A3L14_05360; 2-oxoglutarate ferredoxin oxidoreductase subunit gamma: A3L14_05320, A3L14_05345.
* D-Ribulose 1,5-bisphosphate => 2-Phosphoglycolate + 3-Phospho-D-glycerate. D-Ribulose 1,5-bisphosphate + Oxygen <=> 3-Phospho-D-glycerate + 2-Phosphoglycolate (R03140, EC 4.1.1.39). Catalysed by ribulose-bisphosphate carboxylase large chain: A3L14_09170.
* Glycine => L-Serine. 5,10-Methylenetetrahydrofolate + Glycine + H2O <=> Tetrahydrofolate + L-Serine (R00945, EC 2.1.2.1). Catalysed by glycine hydroxymethyltransferase: A3L14_06850.
* D-Glycerate => 2-Phospho-D-glycerate. D-Glycerate + ATP <=> 2-Phospho-D-glycerate + ADP (R08572, EC 2.7.1.165). Catalysed by glycerate 2-kinase: A3L14_09075.
* (S)-Malate <=> Pyruvate. (S)-Malate + NAD+ <=> Pyruvate + CO2 + NADH + H+ (R00214, EC 1.1.1.38). Catalysed by malate dehydrogenase (oxaloacetate-decarboxylating): A3L14_10490.
* Coenzyme M 7-mercaptoheptanoylthreonine-phosphate heterodisulfide => Coenzyme B + Coenzyme M. Coenzyme B + Coenzyme M + 2 Reduced ferredoxin + 2 CO2 + 2 H+ <=> Coenzyme M 7-mercaptoheptanoylthreonine-phosphate heterodisulfide + 2 Oxidized ferredoxin + 2 Formate (R11944, EC 1.8.98.6). Catalysed by formate dehydrogenase (coenzyme F420) alpha subunit: A3L14_01350.
* D-Ribose 5-phosphate <=> 5-Phospho-alpha-D-ribose 1-diphosphate. ATP + D-Ribose 5-phosphate <=> AMP + 5-Phospho-alpha-D-ribose 1-diphosphate (R01049, EC 2.7.6.1). Catalysed by ribose-phosphate pyrophosphokinase: A3L14_10100.
* 2-Oxoglutarate <=> L-Glutamate. L-Glutamate + NADP+ + H2O <=> 2-Oxoglutarate + Ammonia + NADPH + H+ (R00248, EC 1.4.1.3). Catalysed by glutamate dehydrogenase (NAD(P)+): A3L14_03020.
* D-Glyceraldehyde => D-Glycerate. D-Glyceraldehyde + H2O + Oxidized ferredoxin <=> D-Glycerate + H+ + Reduced ferredoxin (R08571, EC 1.2.7.5). Catalysed by aldehyde:ferredoxin oxidoreductase: A3L14_01005, A3L14_04545, A3L14_06460, A3L14_09875.
* D-Glyceraldehyde 3-phosphate => 3-Phospho-D-glycerate. D-Glyceraldehyde 3-phosphate + NADP+ + H2O <=> 3-Phospho-D-glycerate + NADPH + H+ (R01058, EC 1.2.1.90). Catalysed by glyceraldehyde-3-phosphate dehydrogenase [NAD(P)+]: A3L14_07265.
* D-Glyceraldehyde 3-phosphate => 3-Phospho-D-glycerate. D-Glyceraldehyde 3-phosphate + NAD+ + H2O <=> 3-Phospho-D-glycerate + NADH + H+ (R10860, EC 1.2.1.90). Catalysed by glyceraldehyde-3-phosphate dehydrogenase [NAD(P)+]: A3L14_07265.
* alpha-D-Glucose 6-phosphate <=> beta-D-Fructose 6-phosphate (R02740, EC 5.3.1.9). Catalysed by glucose-6-phosphate isomerase, archaeal: A3L14_03235.
* Ammonia => Carbamoyl phosphate. ATP + Ammonia + HCO3- <=> ADP + Carbamoyl phosphate + H2O (R00150, EC 2.7.2.2). Catalysed by carbamate kinase: A3L14_10740.
* Formate => CO2. Formate + Coenzyme F420 <=> CO2 + Reduced coenzyme F420 (R10797, EC 1.17.98.3). Catalysed by formate dehydrogenase (coenzyme F420) alpha subunit: A3L14_01350.

[Modules complete in this genome]
* Glycolysis, core module involving three-carbon compounds (M00002)
* PRPP biosynthesis, ribose-5P => PRPP (M00005)
* Glycolysis (Embden-Meyerhof pathway), glucose => pyruvate (M00001)
* Pentose phosphate pathway, archaea, fructose-6P => ribose-5P (M00580)
* Pyruvate oxidation, pyruvate => acetyl-CoA (M00307)
